# Glutathione metabolism - Streptococcus agalactiae CNCTC 10/84
KEGG pathway sagn00480
Organism: Streptococcus agalactiae CNCTC 10/84 (Prokaryotes > Bacteria > Bacilli > Streptococcus)
Derived from the reference map by orthology, which does not show that the pathway is active here.
Class: Metabolism > Metabolism of other amino acids

Reactions
- L-Glutamate => gamma-L-Glutamyl-L-cysteine. ATP + L-Glutamate + L-Cysteine <=> ADP + Orthophosphate + gamma-L-Glutamyl-L-cysteine (R00894, EC 6.3.2.2). Catalysed by glutamate---cysteine ligase / glutathione synthase: gshAB (W903_1811).
- gamma-L-Glutamyl-L-cysteine => Glutathione. ATP + gamma-L-Glutamyl-L-cysteine + Glycine <=> ADP + Orthophosphate + Glutathione (R00497, EC 6.3.2.3). Catalysed by glutamate---cysteine ligase / glutathione synthase: gshAB.
- NADPH + Glutathione disulfide => NADP+ + Glutathione. 2 Glutathione + NADP+ <=> Glutathione disulfide + NADPH + H+ (R00115, EC 1.8.1.7). Catalysed by glutathione reductase (NADPH): gor (W903_1391).
- Cys-Gly => Glycine + L-Cysteine. Cys-Gly + H2O <=> L-Cysteine + Glycine (R00899, EC 3.4.11.2). Catalysed by aminopeptidase N: W903_1058.
- R-S-Cysteinylglycine => S-Substituted L-cysteine + Glycine. R-S-Cysteinylglycine + H2O <=> S-Substituted L-cysteine + Glycine (R04951, EC 3.4.11.2). Catalysed by aminopeptidase N: W903_1058.
